Pathway: Pantothenate and CoA biosynthesis - Agrobacterium sp. RAC06
KEGG pathway agc00770
Organism: Agrobacterium sp. RAC06 (Prokaryotes > Bacteria > Alphaproteobacteria > Agrobacterium)
Derived from the reference map by orthology, which does not show that the pathway is active here.
Class: Metabolism > Metabolism of cofactors and vitamins

## Coenzyme A biosynthesis, pantothenate => CoA (module M00120, complete in this genome)
(1) Pantothenate => D-4'-Phosphopantothenate. ATP + Pantothenate <=> ADP + D-4'-Phosphopantothenate (R03018, EC 2.7.1.33). Catalysed by type I pantothenate kinase: coaA (BSY240_2832).
(2) D-4'-Phosphopantothenate => (R)-4'-Phosphopantothenoyl-L-cysteine. CTP + D-4'-Phosphopantothenate + L-Cysteine <=> CMP + Diphosphate + (R)-4'-Phosphopantothenoyl-L-cysteine (R04231, EC 6.3.2.5). Catalysed by phosphopantothenoylcysteine decarboxylase / phosphopantothenate---cysteine ligase: coaBC (BSY240_2455).
(3) (R)-4'-Phosphopantothenoyl-L-cysteine => Pantetheine 4'-phosphate. (R)-4'-Phosphopantothenoyl-L-cysteine <=> Pantetheine 4'-phosphate + CO2 (R03269, EC 4.1.1.36). Catalysed by phosphopantothenoylcysteine decarboxylase / phosphopantothenate---cysteine ligase: coaBC.
(4) Pantetheine 4'-phosphate <=> Dephospho-CoA. ATP + Pantetheine 4'-phosphate <=> Diphosphate + Dephospho-CoA (R03035, EC 2.7.7.3). Catalysed by pantetheine-phosphate adenylyltransferase: coaD (BSY240_615).
(5) Dephospho-CoA => CoA. ATP + Dephospho-CoA <=> ADP + CoA (R00130, EC 2.7.1.24). Catalysed by dephospho-CoA kinase: coaE (BSY240_2865).

## Pyrimidine degradation, uracil => beta-alanine, thymine => 3-aminoisobutanoate (module M00046, complete in this genome)
(1) Uracil <=> 5,6-Dihydrouracil. 5,6-Dihydrouracil + NAD+ <=> Uracil + NADH + H+ (R00977, EC 1.3.1.1). Catalysed by dihydropyrimidine dehydrogenase (NAD+) subunit PreT: BSY240_4174; dihydropyrimidine dehydrogenase (NAD+) subunit PreA: BSY240_4173.
(2) 5,6-Dihydrouracil => 3-Ureidopropionate. 5,6-Dihydrouracil + H2O <=> 3-Ureidopropionate (R02269, EC 3.5.2.2). Catalysed by dihydropyrimidinase: hydA (BSY240_2604), hydA (BSY240_4167).
(3) 3-Ureidopropionate => beta-Alanine. 3-Ureidopropionate + H2O <=> beta-Alanine + CO2 + Ammonia (R00905, EC 3.5.1.6). Catalysed by beta-ureidopropionase / N-carbamoyl-L-amino-acid hydrolase: BSY240_4168, BSY240_71.
(4) New starting compound: Thymine => (R)-5,6-Dihydrothymine. (R)-5,6-Dihydrothymine + NAD+ <=> Thymine + NADH + H+ (R11026, EC 1.3.1.1). Catalysed by dihydropyrimidine dehydrogenase (NAD+) subunit PreT: BSY240_4174; dihydropyrimidine dehydrogenase (NAD+) subunit PreA: BSY240_4173.
(5) (R)-5,6-Dihydrothymine => (R)-3-Ureidoisobutyrate. (R)-5,6-Dihydrothymine + H2O <=> (R)-3-Ureidoisobutyrate (R03055, EC 3.5.2.2). Catalysed by dihydropyrimidinase: hydA.
(6) (R)-3-Ureidoisobutyrate => (R)-3-Amino-2-methylpropanoate. (R)-3-Ureidoisobutyrate + H2O <=> (R)-3-Amino-2-methylpropanoate + CO2 + Ammonia (R04666, EC 3.5.1.6). Catalysed by beta-ureidopropionase / N-carbamoyl-L-amino-acid hydrolase: BSY240_4168, BSY240_71.

## Pantothenate biosynthesis, 2-oxoisovalerate/spermine => pantothenate (module M00913, partly present)
(1) 3-Methyl-2-oxobutanoic acid => 2-Dehydropantoate. 5,10-Methylenetetrahydrofolate + 3-Methyl-2-oxobutanoic acid + H2O <=> Tetrahydrofolate + 2-Dehydropantoate (R01226, EC 2.1.2.11). Catalysed by 3-methyl-2-oxobutanoate hydroxymethyltransferase: panB (BSY240_235).
(2) 2-Dehydropantoate <=> (R)-Pantoate. Reaction R02472. No gene is listed for this step.
(3) New starting compound: Spermine => 3-Aminopropanal. Spermine + Oxygen + H2O <=> Spermidine + 3-Aminopropanal + Hydrogen peroxide (R09076, EC 1.5.3.17). Catalysed by polyamine oxidase: BSY240_941.
(4) 3-Aminopropanal => beta-Alanine. 3-Aminopropanal + NAD+ + H2O <=> beta-Alanine + NADH + H+ (R00904, EC 1.2.1.3). Catalysed by aldehyde dehydrogenase (NAD+): BSY240_2780, BSY240_4093.
(5) (R)-Pantoate + beta-Alanine => Pantothenate. ATP + (R)-Pantoate + beta-Alanine <=> AMP + Diphosphate + Pantothenate (R02473, EC 6.3.2.1). Catalysed by pantoate--beta-alanine ligase: panC (BSY240_236).

## Further reactions
L-Valine <=> 3-Methyl-2-oxobutanoic acid. L-Valine + 2-Oxoglutarate <=> 3-Methyl-2-oxobutanoic acid + L-Glutamate (R01214, EC 2.6.1.42). Catalysed by branched-chain amino acid aminotransferase: BSY240_1740, ilvE (BSY240_2061).
Pantetheine 4'-phosphate <=> Dephospho-CoA. Dephospho-CoA + H2O <=> Pantetheine 4'-phosphate + AMP (R03036, EC 3.6.1.9). Catalysed by nucleoside triphosphate diphosphatase: BSY240_669.
CoA + Apo-[acyl-carrier protein] => Acyl-carrier protein + Adenosine 3',5'-bisphosphate. CoA + Apo-[acyl-carrier protein] <=> Adenosine 3',5'-bisphosphate + Acyl-carrier protein (R01625, EC 2.7.8.7). Catalysed by holo-[acyl-carrier protein] synthase: acpS (BSY240_1298).
Pyruvate => (S)-2-Acetolactate. (S)-2-Acetolactate + CO2 <=> 2 Pyruvate (R00226, EC 2.2.1.6). Catalysed by acetolactate synthase I/II/III large subunit: BSY240_174, ilvB (BSY240_261); acetolactate synthase I/III small subunit: ilvN (BSY240_262).
(S)-2-Acetolactate => (R)-2,3-Dihydroxy-3-methylbutanoate. (R)-2,3-Dihydroxy-3-methylbutanoate + NADP+ <=> (S)-2-Acetolactate + NADPH + H+ (R04439, EC 1.1.1.86). Catalysed by ketol-acid reductoisomerase: ilvC (BSY240_283).
(R)-2,3-Dihydroxy-3-methylbutanoate => 3-Methyl-2-oxobutanoic acid. (R)-2,3-Dihydroxy-3-methylbutanoate <=> 3-Methyl-2-oxobutanoic acid + H2O (R04441, EC 4.2.1.9). Catalysed by dihydroxy-acid dehydratase: ilvD (BSY240_952).
Pantetheine => Pantetheine 4'-phosphate. ATP + Pantetheine <=> ADP + Pantetheine 4'-phosphate (R02971, EC 2.7.1.33). Catalysed by type I pantothenate kinase: coaA.
N-((R)-Pantothenoyl)-L-cysteine => (R)-4'-Phosphopantothenoyl-L-cysteine. ATP + N-((R)-Pantothenoyl)-L-cysteine <=> ADP + (R)-4'-Phosphopantothenoyl-L-cysteine (R04391, EC 2.7.1.33). Catalysed by type I pantothenate kinase: coaA.

## Compounds on the reference map, across all species
CoA; Pyruvate; L-Aspartate; Adenosine 3',5'-bisphosphate; L-Cysteine; beta-Alanine; Uracil; 3-Methyl-2-oxobutanoic acid; L-Valine; Acyl-carrier protein; 5,6-Dihydrouracil; (R)-Pantoate; Spermine; Pantetheine; Pantothenate; Dephospho-CoA; 2-Dehydropantoate; (R)-4-Dehydropantoate; (R)-3,3-Dimethylmalate; Pantetheine 4'-phosphate; 3-Ureidopropionate; D-4'-Phosphopantothenate; Apo-[acyl-carrier protein]; N-((R)-Pantothenoyl)-L-cysteine; (R)-2,3-Dihydroxy-3-methylbutanoate; (R)-4'-Phosphopantothenoyl-L-cysteine; 3-Aminopropanal; Pantothenol; (S)-2-Acetolactate; (R)-4-Phosphopantoate

## Modules complete in this genome
Valine/isoleucine biosynthesis, pyruvate => valine / 2-oxobutanoate => isoleucine (M00019)
Pyrimidine degradation, uracil => beta-alanine, thymine => 3-aminoisobutanoate (M00046)
Coenzyme A biosynthesis, pantothenate => CoA (M00120)

## Related pathways
Glycolysis / Gluconeogenesis; Pyrimidine metabolism; Alanine, aspartate and glutamate metabolism; Cysteine and methionine metabolism; Arginine and proline metabolism; beta-Alanine metabolism; Propanoate metabolism
